Cell Envelope Biosynthesis in Escherichia coli (genome 562.29111)
Subsystem of BiGGr 562_29111, a genome-scale metabolic model of Escherichia coli (genome 562.29111). It holds 54 reactions and 40 genes.
The model file names no subsystems; reactions are grouped by the subsystem or pathway that their identifiers have in BiGG, VMH, KEGG or MetaCyc, so a group may be only a fragment of its pathway.

reaction | equation | compartment | EC | gene rule | PMID
phosphoglucosamine mutase | alpha-D-glucosamine 1-phosphate(1-) ⇌ alpha-D-glucosamine 6-phosphate(1-) | cytosol | 5.4.2.10 | GABKBJOC_01768 | -
glutamate racemase | D-glutamate(1-) ⇌ L-glutamate(1-) | cytosol | 5.1.1.3 | GABKBJOC_02611 | -
glucosamine-1-phosphate N-acetyltransferase | acetyl-CoA(4-) + alpha-D-glucosamine 1-phosphate(1-) → N-acetyl-alpha-D-glucosamine 1-phosphate(2-) + coenzyme A(4-) + hydron | cytosol | 2.3.1.157, 2.3.1.4 | GABKBJOC_02368 | -
UDP-N-acetylglucosamine diphosphorylase | N-acetyl-alpha-D-glucosamine 1-phosphate(2-) + hydron + UTP(4-) → diphosphate(3-) + UDP-N-acetyl-alpha-D-glucosamine(2-) | cytosol | 2.7.7.23 | GABKBJOC_02368 | -
UDP-N-acetylglucosamine 2-epimerase | UDP-N-acetyl-alpha-D-glucosamine(2-) ⇌ UDP-N-acetyl-alpha-D-mannosamine(2-) | cytosol | 5.1.3.14 | GABKBJOC_02315 | -
UDP-N-acetyl-D-mannosamine oxidoreductase | H2O + 2 NAD(1-) + UDP-N-acetyl-alpha-D-mannosamine(2-) → 3 hydron + 2 NADH(2-) + UDP-N-acetyl-alpha-D-mannosaminouronate(3-) | cytosol | 1.1.1.336 | GABKBJOC_02314 | -
GDP-4-oxo-L-fucose reductase | GDP-4-dehydro-6-deoxy-alpha-D-mannose(2-) + hydron + NADPH(4-) → GDP-beta-L-fucose(2-) + NADP(3-) | cytosol | 1.1.1.271 | GABKBJOC_00303 | -
glucose-1-phosphate thymidylyltransferase | dTTP(4-) + D-glucopyranose 1-phosphate(2-) + hydron → dTDP-alpha-D-glucose(2-) + diphosphate(3-) | cytosol | 2.7.7.24 | GABKBJOC_00290 or GABKBJOC_02312 | -
dTDPglucose 4,6-dehydratase | dTDP-alpha-D-glucose(2-) → dTDP-4-dehydro-6-deoxy-alpha-D-glucose(2-) + H2O | cytosol | 4.2.1.46 | GABKBJOC_02313 or GABKBJOC_00292 | -
dTDP-4-dehydrorhamnose 3,5-epimerase | dTDP-4-dehydro-6-deoxy-alpha-D-glucose(2-) → dTDP-4-dehydro-beta-L-rhamnose(2-) | cytosol | 5.1.3.13 | GAP | -
dTDP-4-dehydrorhamnose reductase | dTDP-4-dehydro-beta-L-rhamnose(2-) + hydron + NADPH(4-) → dTDP-6-deoxy-beta-L-mannose(2-) + NADP(3-) | cytosol | 1.1.1.133 | GABKBJOC_00291 | -
UDP-N-acetylenolpyruvoylglucosamine reductase | hydron + NADPH(4-) + UDP-N-acetyl-3-O-(1-carboxylatovinyl)-alpha-D-glucosamine(3-) → NADP(3-) + UDP-N-acetyl-alpha-D-muramate(3-) | cytosol | 1.3.1.98 | GABKBJOC_02616 | -
UDP-N-acetylmuramoyl-L-alanine synthetase | L-alanine + ATP(4-) + UDP-N-acetyl-alpha-D-muramate(3-) → ADP(3-) + hydron + phosphate + UDP-N-acetylmuramoyl-L-alaninate(3-) | cytosol | 6.3.2.8 | GABKBJOC_03253 | -
D-alanine-D-alanine ligase (reversible) | 2 D-alanine + ATP(4-) ⇌ ADP(3-) + D-alanyl-D-alanine zwitterion + hydron + phosphate | cytosol | 6.3.2.4 | GABKBJOC_03601 or GABKBJOC_03254 | -
UDP-N-acetylmuramoyl-L-alanyl-D-glutamyl-meso-2,6-diaminopimeloyl-D-alanyl-D-alanine synthetase | D-alanyl-D-alanine zwitterion + ATP(4-) + UDP-N-acetyl-alpha-D-muramoyl-L-alanyl-D-gamma-glutamyl-meso-2,6-diaminoheptanedioate(4-) → ADP(3-) + hydron + phosphate + UDP-N-acetylmuramoyl-L-alanyl-gamma-D-glutamyl-meso-2,6-diaminopimeloyl-D-alanyl-D-alaninate(4-) | cytosol | 6.3.2.10 | GABKBJOC_03248 | -
UTP-glucose-1-phosphate uridylyltransferase (irreversible) | D-glucopyranose 1-phosphate(2-) + hydron + UTP(4-) → diphosphate(3-) + UDP-alpha-D-glucose(2-) | cytosol | 2.7.7.64, 2.7.7.9 | GABKBJOC_00293 | -
UDPglucose 6-dehydrogenase | H2O + 2 NAD(1-) + UDP-alpha-D-glucose(2-) → 3 hydron + 2 NADH(2-) + UDP-alpha-D-glucuronate(3-) | cytosol | 1.1.1.22 | GABKBJOC_00278 | -
mannose-1-phosphate guanylyltransferase (GDP) | GDP(3-) + hydron + alpha-D-mannose 1-phosphate(2-) → GDP-alpha-D-mannose(2-) + phosphate | cytosol | 2.7.7.22 | GABKBJOC_00300 | -
GDP-mannose mannosyl hydrolase | GDP-alpha-D-mannose(2-) + H2O → GDP(3-) + hydron + D-mannopyranose | cytosol | - | GABKBJOC_00302 | -
GDP-mannose phyrophosphatase | GDP-alpha-D-mannose(2-) + H2O → guanosine 5'-monophosphate(2-) + 2 hydron + alpha-D-mannose 1-phosphate(2-) | cytosol | 3.6.1.-, 3.6.1.21 | GABKBJOC_00924 | -
undecaprenyl-phosphate glucose phosphotransferase | ditrans,polycis-undecaprenyl phosphate(2-) + UDP-alpha-D-glucose(2-) ⇌ alpha-D-glucosyl ditrans,polycis-undecaprenyl diphosphate(2-) + uridine 5'-monophosphate(2-) | cytosol | - | GABKBJOC_00298 | -
phospho-N-acetylmuramoyl-pentapeptide-transferase (meso-2,6-diaminopimelate) | ditrans,polycis-undecaprenyl phosphate(2-) + UDP-N-acetylmuramoyl-L-alanyl-gamma-D-glutamyl-meso-2,6-diaminopimeloyl-D-alanyl-D-alaninate(4-) → undecaprenyldiphospho-N-acetylmuramoyl-L-alanyl-D-gamma-glutamyl-meso-2,6-diaminopimeloyl-D-alanyl-D-alanine(4-) + uridine 5'-monophosphate(2-) | cytosol | 2.7.8.13 | GABKBJOC_03249 | -
UDP-N-acetylglucosamine-N-acetylmuramyl-(pentapeptide)pyrophosphoryl-undecaprenol N-acetylglucosamine transferase | UDP-N-acetyl-alpha-D-glucosamine(2-) + undecaprenyldiphospho-N-acetylmuramoyl-L-alanyl-D-gamma-glutamyl-meso-2,6-diaminopimeloyl-D-alanyl-D-alanine(4-) → hydron + undecaprenyldiphospho-N-acetyl-(N-acetylglucosaminyl)muramoyl-L-alanyl-D-gamma-glutamyl-meso-2,6-diaminopimeloyl-D-alanyl-D-alanine(4-) + UDP(3-) | cytosol | 2.4.1.227 | GABKBJOC_03252 | -
UDP-N-acetylmuramoyl-L-alanyl-D-glutamate synthetase | ATP(4-) + D-glutamate(1-) + UDP-N-acetylmuramoyl-L-alaninate(3-) → ADP(3-) + hydron + phosphate + UDP-N-acetyl-alpha-D-muramoyl-L-alanyl-D-glutamate(4-) | cytosol | 6.3.2.9 | GABKBJOC_03250 | -
UDP-N-acetylmuramoyl-L-alanyl-D-glutamyl-meso-2,6-diaminopimelate synthetase | meso-2,6-diaminopimelic acid dizwitterion + ATP(4-) + UDP-N-acetyl-alpha-D-muramoyl-L-alanyl-D-glutamate(4-) → ADP(3-) + hydron + phosphate + UDP-N-acetyl-alpha-D-muramoyl-L-alanyl-D-gamma-glutamyl-meso-2,6-diaminoheptanedioate(4-) | cytosol | 6.3.2.13 | GABKBJOC_03247 | -
UDP-N-acetyl-D-mannosaminuronic acid transferase | UDP-N-acetyl-alpha-D-mannosaminouronate(3-) + N-acetyl-alpha-D-glucosaminyl-1-diphospho-ditrans,polycis-undecaprenol(2-) → hydron + UDP(3-) + beta-D-ManNAcA-(1->4)-alpha-D-GlcNAc-1-diphospho-ditrans,polycis-undecaprenol(3-) | cytosol | 2.4.1.180 | GABKBJOC_02306 | -
UDP-N-acetylglucosamine:undecaprenylphosphate N-acetylglucosamine -1-phosphate transferase | UDP-N-acetyl-alpha-D-glucosamine(2-) + ditrans,polycis-undecaprenyl phosphate(2-) → uridine 5'-monophosphate(2-) + N-acetyl-alpha-D-glucosaminyl-1-diphospho-ditrans,polycis-undecaprenol(2-) | cytosol | - | GABKBJOC_02317 | -
fatty-acid-CoA ligase (hexadecanoate transport via vectoral Co-A coupling) | ATP(4-) [cytosol] + coenzyme A(4-) [cytosol] + hydron [periplasm] + hexadecanoate [periplasm] → adenosine 5'-monophosphate(2-) [cytosol] + hydron [cytosol] + palmitoyl-CoA(4-) [cytosol] + diphosphate(3-) [cytosol] | several | - | GABKBJOC_05194 or GABKBJOC_05093 | -
fatty-acid-CoA thioesterase (hexadecanoate) | H2O + palmitoyl-CoA(4-) → coenzyme A(4-) + hydron + hexadecanoate | cytosol | 3.1.2.2, 3.1.2.22 | GABKBJOC_03673 | -
fatty-acid-CoA ligase (octadecanoate transport via vectoral Co-A coupling) | ATP(4-) [cytosol] + coenzyme A(4-) [cytosol] + hydron [periplasm] + octadecanoate [periplasm] → adenosine 5'-monophosphate(2-) [cytosol] + hydron [cytosol] + diphosphate(3-) [cytosol] + stearoyl-CoA(4-) [cytosol] | several | - | GABKBJOC_05194 or GABKBJOC_05093 | -
fatty-acid-CoA thioesterase (octadecanoate) | H2O + stearoyl-CoA(4-) → coenzyme A(4-) + hydron + octadecanoate | cytosol | 3.1.2.2 | GABKBJOC_03673 | -
fatty-acid-CoA ligase (octanoate transport via vectoral Co-A coupling) | ATP(4-) [cytosol] + coenzyme A(4-) [cytosol] + hydron [periplasm] + octanoate [periplasm] → adenosine 5'-monophosphate(2-) [cytosol] + hydron [cytosol] + octanoyl-CoA(4-) [cytosol] + diphosphate(3-) [cytosol] | several | - | GABKBJOC_05093 or GABKBJOC_05194 | -
fatty-acid-CoA thioesterase (octanoate) | H2O + octanoyl-CoA(4-) → coenzyme A(4-) + hydron + octanoate | cytosol | - | GABKBJOC_03673 | -
fatty-acid-CoA ligase (hexanoate transport via vectoral Co-A coupling) | ATP(4-) [cytosol] + coenzyme A(4-) [cytosol] + hydron [periplasm] + hexanoate [periplasm] → adenosine 5'-monophosphate(2-) [cytosol] + hydron [cytosol] + hexanoyl-CoA(4-) [cytosol] + diphosphate(3-) [cytosol] | several | - | GABKBJOC_05093 or GABKBJOC_05194 | -
fatty-acid-CoA thioesterase (hexanoate) | H2O + hexanoyl-CoA(4-) → coenzyme A(4-) + hydron + hexanoate | cytosol | - | GABKBJOC_03673 | -
fatty-acid-CoA ligase (decanoate transport via vectoral Co-A coupling) | ATP(4-) [cytosol] + coenzyme A(4-) [cytosol] + decanoate [periplasm] + hydron [periplasm] → adenosine 5'-monophosphate(2-) [cytosol] + decanoyl-CoA(4-) [cytosol] + hydron [cytosol] + diphosphate(3-) [cytosol] | several | - | GABKBJOC_05093 or GABKBJOC_05194 | -
fatty-acid-CoA thioesterase (decanoate) | decanoyl-CoA(4-) + H2O → coenzyme A(4-) + decanoate + hydron | cytosol | 3.1.2.2 | GABKBJOC_03673 | -
fatty-acid-CoA ligase (dodecanoate transport via vectoral Co-A coupling) | ATP(4-) [cytosol] + coenzyme A(4-) [cytosol] + dodecanoate [periplasm] + hydron [periplasm] → adenosine 5'-monophosphate(2-) [cytosol] + lauroyl-CoA(4-) [cytosol] + hydron [cytosol] + diphosphate(3-) [cytosol] | several | - | GABKBJOC_05194 or GABKBJOC_05093 | -
fatty-acid-CoA thioesterase (dodecanoate) | lauroyl-CoA(4-) + H2O → coenzyme A(4-) + dodecanoate + hydron | cytosol | 3.1.2.2 | GABKBJOC_03673 | -
fatty-acid-CoA ligase (tetradecanoate transport via vectoral Co-A coupling) | ATP(4-) [cytosol] + coenzyme A(4-) [cytosol] + hydron [periplasm] + tetradecanoate [periplasm] → adenosine 5'-monophosphate(2-) [cytosol] + hydron [cytosol] + diphosphate(3-) [cytosol] + myristoyl-CoA(4-) [cytosol] | several | - | GABKBJOC_05194 or GABKBJOC_05093 | -
fatty-acid-CoA thioesterase (tetradecanoate) | H2O + myristoyl-CoA(4-) → coenzyme A(4-) + hydron + tetradecanoate | cytosol | 3.1.2.2 | GABKBJOC_03673 | -
fatty-acid-CoA ligase (octadecenoate transport via vectoral Co-A coupling) | ATP(4-) [cytosol] + coenzyme A(4-) [cytosol] + hydron [periplasm] + oleate [periplasm] → adenosine 5'-monophosphate(2-) [cytosol] + hydron [cytosol] + oleoyl-CoA(4-) [cytosol] + diphosphate(3-) [cytosol] | several | - | GABKBJOC_05093 or GABKBJOC_05194 | -
fatty-acid-CoA thioesterase (octadecenoate) | H2O + oleoyl-CoA(4-) → coenzyme A(4-) + hydron + oleate | cytosol | - | GABKBJOC_03673 | -
fatty-acid-CoA ligase (tetradecenoate transport via vectoral Co-A coupling) | ATP(4-) [cytosol] + coenzyme A(4-) [cytosol] + hydron [periplasm] + myristoleate [periplasm] → adenosine 5'-monophosphate(2-) [cytosol] + hydron [cytosol] + diphosphate(3-) [cytosol] + (9Z)-myristoleoyl-CoA(4-) [cytosol] | several | - | GABKBJOC_05194 or GABKBJOC_05093 | -
fatty-acid-CoA thioesterase (tetradecenoate) | H2O + (9Z)-myristoleoyl-CoA(4-) → coenzyme A(4-) + hydron + myristoleate | cytosol | - | GABKBJOC_03673 | -
fatty-acid-CoA ligase (hexadecenoate transport via vectoral Co-A coupling) | ATP(4-) [cytosol] + coenzyme A(4-) [cytosol] + hydron [periplasm] + palmitoleate [periplasm] → adenosine 5'-monophosphate(2-) [cytosol] + hydron [cytosol] + palmitoleoyl-CoA(4-) [cytosol] + diphosphate(3-) [cytosol] | several | - | GABKBJOC_05093 or GABKBJOC_05194 | -
fatty-acid-CoA thioesterase (hexadecenoate) | H2O + palmitoleoyl-CoA(4-) → coenzyme A(4-) + hydron + palmitoleate | cytosol | - | GABKBJOC_03673 | -
glutamine-fructose-6-phosphate transaminase | beta-D-fructofuranose 6-phosphate(2-) + L-glutamine → alpha-D-glucosamine 6-phosphate(1-) + L-glutamate(1-) | cytosol | 2.6.1.16 | GABKBJOC_02369 | -
Ethanolamine ammonia-lyase | ethanolaminium(1+) → acetaldehyde + ammonium | cytosol | 4.3.1.7 | GABKBJOC_00907 and GABKBJOC_00906 | -
myo-inositol 1-phosphatase | H2O + 1D-myo-inositol 1-phosphate(2-) → myo-inositol + phosphate | cytosol | 3.1.3.25 | GABKBJOC_00997 | -
undecaprenyl-diphosphatase | H2O + ditrans,polycis-undecaprenyl diphosphate(3-) → hydron + phosphate + ditrans,polycis-undecaprenyl phosphate(2-) | cytosol | - | GABKBJOC_04196 or GABKBJOC_04924 or GABKBJOC_01559 | -
undecaprenyl-diphosphatase (periplasm) | H2O + ditrans,polycis-undecaprenyl diphosphate(3-) → hydron + phosphate + ditrans,polycis-undecaprenyl phosphate(2-) | periplasm | - | GABKBJOC_04924 or GABKBJOC_01559 or GABKBJOC_04196 | -
5-keto-4-deoxyuronate isomerase | 5-dehydro-4-deoxy-D-glucuronate → 3-deoxy-D-glycero-hexo-2,5-diulosonate | cytosol | - | GABKBJOC_01309 | -
UDPgalactopyranose mutase | UDP-alpha-D-galactose(2-) → UDP-alpha-D-galactofuranose(2-) | cytosol | 5.4.99.9 | GAP | -

Genes: GABKBJOC_01768, GABKBJOC_02368, GABKBJOC_02611, GABKBJOC_02315, GABKBJOC_00303, GABKBJOC_00290, GABKBJOC_02312, GABKBJOC_02313, GABKBJOC_00292, GABKBJOC_00291, GABKBJOC_02616, GABKBJOC_03249, GABKBJOC_03252, GABKBJOC_00293, GABKBJOC_03247, GABKBJOC_03253, GABKBJOC_03250, GABKBJOC_03248, GABKBJOC_02369, GABKBJOC_00907, GABKBJOC_00906, GABKBJOC_00300, GABKBJOC_00997, GABKBJOC_00278, GABKBJOC_02314, GABKBJOC_02306, GABKBJOC_02317, GABKBJOC_05194, GABKBJOC_05093, GABKBJOC_04196, GABKBJOC_04924, GABKBJOC_01559, GABKBJOC_03673, GABKBJOC_00302, GABKBJOC_03601, GABKBJOC_03254, GABKBJOC_01309, GABKBJOC_00924, GABKBJOC_00298, GAP